irreversible_cochliobolus_maize_leaf_community (niazchebuet/mazie_CH): Reactions with no subsystem (part 121 of 174)
Organism: an organism or community that the file does not name
3767 reactions and 3447 genes.

2973. (fwd) (MR00908[c]_FWD)
   Ubiquitin C-Terminal Thiolester + H2O -> Thiols + Ubiquitin  (cytosol)
   Genes: GRMZM2G016819 or GRMZM2G180166 or GRMZM2G016819 or GRMZM2G089565 or GRMZM2G016819 or GRMZM2G447056 or GRMZM2G016819 or wtf1 or GRMZM2G016819 or GRMZM2G417963 or GRMZM2G016819 or GRMZM2G172158 or GRMZM2G016819 or GRMZM2G350157 or GRMZM2G016819 or GRMZM2G048392 or GRMZM2G016819 or GRMZM2G145816 or GRMZM2G016819 or GRMZM2G107136 or GRMZM2G016819 or GRMZM2G027991 or GRMZM2G016819 or GRMZM2G172451 or GRMZM2G016819 or GRMZM2G014709 or GRMZM2G016819 or GRMZM2G147920 or GRMZM2G016819 or GRMZM2G303655 or GRMZM2G016819 or GRMZM2G426486 or GRMZM2G016819 or GRMZM2G036186 or GRMZM2G016819 or GRMZM2G017789 or GRMZM2G016819 or GRMZM2G033375 or GRMZM2G016819 or GRMZM2G016323 or GRMZM2G016819 or AC149810.2_FGP003 or GRMZM2G016819 or GRMZM2G178120 or GRMZM2G016819 or GRMZM2G107696 or GRMZM2G016819 or GRMZM2G060327 or GRMZM2G016819 or GRMZM2G028733 or GRMZM2G016819 or GRMZM2G106222 or GRMZM2G016819 or GRMZM2G018508 or GRMZM2G016819 or GRMZM2G415790 or GRMZM2G016819 or GRMZM2G154621 or GRMZM2G016819 or GRMZM2G000404 or GRMZM2G016819 or GRMZM2G330690 or GRMZM2G016819 or GRMZM2G370188 or GRMZM2G016819 or GRMZM2G388987 or GRMZM2G016819 or GRMZM2G138165 or GRMZM2G016819 or GRMZM2G091151 or GRMZM2G016819 or GRMZM2G126447 or GRMZM2G016819 or GRMZM2G072146 or GRMZM2G016819 or GRMZM2G094705 or GRMZM2G016819 or GRMZM2G120076 or GRMZM2G016819 or GRMZM2G108739 or GRMZM2G016819 or GRMZM2G385619 or GRMZM2G016819 or AC202707.3_FGP002 or GRMZM2G016819 or GRMZM2G145226 or GRMZM2G016819 or GRMZM2G091069 or GRMZM2G016819 or GRMZM2G551402 or GRMZM2G016819 or GRMZM2G418232 or GRMZM2G016819 or GRMZM2G116314 or GRMZM2G016819 or GRMZM2G164418 or GRMZM2G016819 or GRMZM2G014805 or GRMZM2G016819 or GRMZM2G071441 or GRMZM2G016819 or GRMZM2G017086 or GRMZM2G016819 or GRMZM2G023239 or GRMZM2G016819 or GRMZM2G362778 or GRMZM2G016819 or GRMZM2G049568 or GRMZM2G016819 or GRMZM2G147667 or GRMZM2G016819 or GRMZM2G451357 or GRMZM2G016819 or GRMZM2G023694 or GRMZM2G016819 or GRMZM2G014917 or GRMZM2G016819 or GRMZM2G327635 or GRMZM2G016819 or GRMZM5G864266 or GRMZM2G016819 or GRMZM2G314133 or GRMZM2G016819 or GRMZM2G113821 or GRMZM2G016819 or GRMZM2G376074 or GRMZM2G016819 or GRMZM2G043542 or GRMZM2G016819 or GRMZM2G009655 or GRMZM2G016819 or GRMZM5G894518 or GRMZM2G016819 or GRMZM2G136443 or GRMZM2G016819 or GRMZM2G109977 or GRMZM2G180166 or GRMZM2G089565 or GRMZM2G180166 or GRMZM2G447056 or GRMZM2G180166 or wtf1 or GRMZM2G180166 or GRMZM2G417963 or GRMZM2G180166 or GRMZM2G172158 or GRMZM2G180166 or GRMZM2G350157 or GRMZM2G180166 or GRMZM2G048392 or GRMZM2G180166 or GRMZM2G145816 or GRMZM2G180166 or GRMZM2G107136 or GRMZM2G180166 or GRMZM2G027991 or GRMZM2G180166 or GRMZM2G172451 or GRMZM2G180166 or GRMZM2G014709 or GRMZM2G180166 or GRMZM2G147920 or GRMZM2G180166 or GRMZM2G303655 or GRMZM2G180166 or GRMZM2G426486 or GRMZM2G180166 or GRMZM2G036186 or GRMZM2G180166 or GRMZM2G017789 or GRMZM2G180166 or GRMZM2G033375 or GRMZM2G180166 or GRMZM2G016323 or GRMZM2G180166 or AC149810.2_FGP003 or GRMZM2G180166 or GRMZM2G178120 or GRMZM2G180166 or GRMZM2G107696 or GRMZM2G180166 or GRMZM2G060327 or GRMZM2G180166 or GRMZM2G028733 or GRMZM2G180166 or GRMZM2G106222 or GRMZM2G180166 or GRMZM2G018508 or GRMZM2G180166 or GRMZM2G415790 or GRMZM2G180166 or GRMZM2G154621 or GRMZM2G180166 or GRMZM2G000404 or GRMZM2G180166 or GRMZM2G330690 or GRMZM2G180166 or GRMZM2G370188 or GRMZM2G180166 or GRMZM2G388987 or GRMZM2G180166 or GRMZM2G138165 or GRMZM2G180166 or GRMZM2G091151 or GRMZM2G180166 or GRMZM2G126447 or GRMZM2G180166 or GRMZM2G072146 or GRMZM2G180166 or GRMZM2G094705 or GRMZM2G180166 or GRMZM2G120076 or GRMZM2G180166 or GRMZM2G108739 or GRMZM2G180166 or GRMZM2G385619 or GRMZM2G180166 or AC202707.3_FGP002 or GRMZM2G180166 or GRMZM2G145226 or GRMZM2G180166 or GRMZM2G091069 or GRMZM2G180166 or GRMZM2G551402 or GRMZM2G180166 or GRMZM2G418232 or GRMZM2G180166 or GRMZM2G116314 or GRMZM2G180166 or GRMZM2G164418 or GRMZM2G180166 or GRMZM2G014805 or GRMZM2G180166 or GRMZM2G071441 or GRMZM2G180166 or GRMZM2G017086 or GRMZM2G180166 or GRMZM2G023239 or GRMZM2G180166 or GRMZM2G362778 or GRMZM2G180166 or GRMZM2G049568 or GRMZM2G180166 or GRMZM2G147667 or GRMZM2G180166 or GRMZM2G451357 or GRMZM2G180166 or GRMZM2G023694 or GRMZM2G180166 or GRMZM2G014917 or GRMZM2G180166 or GRMZM2G327635 or GRMZM2G180166 or GRMZM5G864266 or GRMZM2G180166 or GRMZM2G314133 or GRMZM2G180166 or GRMZM2G113821 or GRMZM2G180166 or GRMZM2G376074 or GRMZM2G180166 or GRMZM2G043542 or GRMZM2G180166 or GRMZM2G009655 or GRMZM2G180166 or GRMZM5G894518 or GRMZM2G180166 or GRMZM2G136443 or GRMZM2G180166 or GRMZM2G109977 or GRMZM2G089565 or GRMZM2G447056 or GRMZM2G089565 or wtf1 or GRMZM2G089565 or GRMZM2G417963 or GRMZM2G089565 or GRMZM2G172158 or GRMZM2G089565 or GRMZM2G350157 or GRMZM2G089565 or GRMZM2G048392 or GRMZM2G089565 or GRMZM2G145816 or GRMZM2G089565 or GRMZM2G107136 or GRMZM2G089565 or GRMZM2G027991 or GRMZM2G089565 or GRMZM2G172451 or GRMZM2G089565 or GRMZM2G014709 or GRMZM2G089565 or GRMZM2G147920 or GRMZM2G089565 or GRMZM2G303655 or GRMZM2G089565 or GRMZM2G426486 or GRMZM2G089565 or GRMZM2G036186 or GRMZM2G089565 or GRMZM2G017789 or GRMZM2G089565 or GRMZM2G033375 or GRMZM2G089565 or GRMZM2G016323 or GRMZM2G089565 or AC149810.2_FGP003 or GRMZM2G089565 or GRMZM2G178120 or GRMZM2G089565 or GRMZM2G107696 or GRMZM2G089565 or GRMZM2G060327 or GRMZM2G089565 or GRMZM2G028733 or GRMZM2G089565 or GRMZM2G106222 or GRMZM2G089565 or GRMZM2G018508 or GRMZM2G089565 or GRMZM2G415790 or GRMZM2G089565 or GRMZM2G154621 or GRMZM2G089565 or GRMZM2G000404 or GRMZM2G089565 or GRMZM2G330690 or GRMZM2G089565 or GRMZM2G370188 or GRMZM2G089565 or GRMZM2G388987 or GRMZM2G089565 or GRMZM2G138165 or GRMZM2G089565 or GRMZM2G091151 or GRMZM2G089565 or GRMZM2G126447 or GRMZM2G089565 or GRMZM2G072146 or GRMZM2G089565 or GRMZM2G094705 or GRMZM2G089565 or GRMZM2G120076 or GRMZM2G089565 or GRMZM2G108739 or GRMZM2G089565 or GRMZM2G385619 or GRMZM2G089565 or AC202707.3_FGP002 or GRMZM2G089565 or GRMZM2G145226 or GRMZM2G089565 or GRMZM2G091069 or GRMZM2G089565 or GRMZM2G551402 or GRMZM2G089565 or GRMZM2G418232 or GRMZM2G089565 or GRMZM2G116314 or GRMZM2G089565 or GRMZM2G164418 or GRMZM2G089565 or GRMZM2G014805 or GRMZM2G089565 or GRMZM2G071441 or GRMZM2G089565 or GRMZM2G017086 or GRMZM2G089565 or GRMZM2G023239 or GRMZM2G089565 or GRMZM2G362778 or GRMZM2G089565 or GRMZM2G049568 or GRMZM2G089565 or GRMZM2G147667 or GRMZM2G089565 or GRMZM2G451357 or GRMZM2G089565 or GRMZM2G023694 or GRMZM2G089565 or GRMZM2G014917 or GRMZM2G089565 or GRMZM2G327635 or GRMZM2G089565 or GRMZM5G864266 or GRMZM2G089565 or GRMZM2G314133 or GRMZM2G089565 or GRMZM2G113821 or GRMZM2G089565 or GRMZM2G376074 or GRMZM2G089565 or GRMZM2G043542 or GRMZM2G089565 or GRMZM2G009655 or GRMZM2G089565 or GRMZM5G894518 or GRMZM2G089565 or GRMZM2G136443 or GRMZM2G089565 or GRMZM2G109977 or GRMZM2G447056 or wtf1 or GRMZM2G447056 or GRMZM2G417963 or GRMZM2G447056 or GRMZM2G172158 or GRMZM2G447056 or GRMZM2G350157 or GRMZM2G447056 or GRMZM2G048392 or GRMZM2G447056 or GRMZM2G145816 or GRMZM2G447056 or GRMZM2G107136 or GRMZM2G447056 or GRMZM2G027991 or GRMZM2G447056 or GRMZM2G172451 or GRMZM2G447056 or GRMZM2G014709 or GRMZM2G447056 or GRMZM2G147920 or GRMZM2G447056 or GRMZM2G303655 or GRMZM2G447056 or GRMZM2G426486 or GRMZM2G447056 or GRMZM2G036186 or GRMZM2G447056 or GRMZM2G017789 or GRMZM2G447056 or GRMZM2G033375 or GRMZM2G447056 or GRMZM2G016323 or GRMZM2G447056 or AC149810.2_FGP003 or GRMZM2G447056 or GRMZM2G178120 or GRMZM2G447056 or GRMZM2G107696 or GRMZM2G447056 or GRMZM2G060327 or GRMZM2G447056 or GRMZM2G028733 or GRMZM2G447056 or GRMZM2G106222 or GRMZM2G447056 or GRMZM2G018508 or GRMZM2G447056 or GRMZM2G415790 or GRMZM2G447056 or GRMZM2G154621 or GRMZM2G447056 or GRMZM2G000404 or GRMZM2G447056 or GRMZM2G330690 or GRMZM2G447056 or GRMZM2G370188 or GRMZM2G447056 or GRMZM2G388987 or GRMZM2G447056 or GRMZM2G138165 or GRMZM2G447056 or GRMZM2G091151 or GRMZM2G447056 or GRMZM2G126447 or GRMZM2G447056 or GRMZM2G072146 or GRMZM2G447056 or GRMZM2G094705 or GRMZM2G447056 or GRMZM2G120076 or GRMZM2G447056 or GRMZM2G108739 or GRMZM2G447056 or GRMZM2G385619 or GRMZM2G447056 or AC202707.3_FGP002 or GRMZM2G447056 or GRMZM2G145226 or GRMZM2G447056 or GRMZM2G091069 or GRMZM2G447056 or GRMZM2G551402 or GRMZM2G447056 or GRMZM2G418232 or GRMZM2G447056 or GRMZM2G116314 or GRMZM2G447056 or GRMZM2G164418 or GRMZM2G447056 or GRMZM2G014805 or GRMZM2G447056 or GRMZM2G071441 or GRMZM2G447056 or GRMZM2G017086 or GRMZM2G447056 or GRMZM2G023239 or GRMZM2G447056 or GRMZM2G362778 or GRMZM2G447056 or GRMZM2G049568 or GRMZM2G447056 or GRMZM2G147667 or GRMZM2G447056 or GRMZM2G451357 or GRMZM2G447056 or GRMZM2G023694 or GRMZM2G447056 or GRMZM2G014917 or GRMZM2G447056 or GRMZM2G327635 or GRMZM2G447056 or GRMZM5G864266 or GRMZM2G447056 or GRMZM2G314133 or GRMZM2G447056 or GRMZM2G113821 or GRMZM2G447056 or GRMZM2G376074 or GRMZM2G447056 or GRMZM2G043542 or GRMZM2G447056 or GRMZM2G009655 or GRMZM2G447056 or GRMZM5G894518 or GRMZM2G447056 or GRMZM2G136443 or GRMZM2G447056 or GRMZM2G109977 or wtf1 or GRMZM2G417963 or wtf1 or GRMZM2G172158 or wtf1 or GRMZM2G350157 or wtf1 or GRMZM2G048392 or wtf1 or GRMZM2G145816 or wtf1 or GRMZM2G107136 or wtf1 or GRMZM2G027991 or wtf1 or GRMZM2G172451 or wtf1 or GRMZM2G014709 or wtf1 or GRMZM2G147920 or wtf1 or GRMZM2G303655 or wtf1 or GRMZM2G426486 or wtf1 or GRMZM2G036186 or wtf1 or GRMZM2G017789 or wtf1 or GRMZM2G033375 or wtf1 or GRMZM2G016323 or wtf1 or AC149810.2_FGP003 or wtf1 or GRMZM2G178120 or wtf1 or GRMZM2G107696 or wtf1 or GRMZM2G060327 or wtf1 or GRMZM2G028733 or wtf1 or GRMZM2G106222 or wtf1 or GRMZM2G018508 or wtf1 or GRMZM2G415790 or wtf1 or GRMZM2G154621 or wtf1 or GRMZM2G000404 or wtf1 or GRMZM2G330690 or wtf1 or GRMZM2G370188 or wtf1 or GRMZM2G388987 or wtf1 or GRMZM2G138165 or wtf1 or GRMZM2G091151 or wtf1 or GRMZM2G126447 or wtf1 or GRMZM2G072146 or wtf1 or GRMZM2G094705 or wtf1 or GRMZM2G120076 or wtf1 or GRMZM2G108739 or wtf1 or GRMZM2G385619 or wtf1 or AC202707.3_FGP002 or wtf1 or GRMZM2G145226 or wtf1 or GRMZM2G091069 or wtf1 or GRMZM2G551402 or wtf1 or GRMZM2G418232 or wtf1 or GRMZM2G116314 or wtf1 or GRMZM2G164418 or wtf1 or GRMZM2G014805 or wtf1 or GRMZM2G071441 or wtf1 or GRMZM2G017086 or wtf1 or GRMZM2G023239 or wtf1 or GRMZM2G362778 or wtf1 or GRMZM2G049568 or wtf1 or GRMZM2G147667 or wtf1 or GRMZM2G451357 or wtf1 or GRMZM2G023694 or wtf1 or GRMZM2G014917 or wtf1 or GRMZM2G327635 or wtf1 or GRMZM5G864266 or wtf1 or GRMZM2G314133 or wtf1 or GRMZM2G113821 or wtf1 or GRMZM2G376074 or wtf1 or GRMZM2G043542 or wtf1 or GRMZM2G009655 or wtf1 or GRMZM5G894518 or wtf1 or GRMZM2G136443 or wtf1 or GRMZM2G109977 or GRMZM2G417963 or GRMZM2G172158 or GRMZM2G417963 or GRMZM2G350157 or GRMZM2G417963 or GRMZM2G048392 or GRMZM2G417963 or GRMZM2G145816 or GRMZM2G417963 or GRMZM2G107136 or GRMZM2G417963 or GRMZM2G027991 or GRMZM2G417963 or GRMZM2G172451 or GRMZM2G417963 or GRMZM2G014709 or GRMZM2G417963 or GRMZM2G147920 or GRMZM2G417963 or GRMZM2G303655 or GRMZM2G417963 or GRMZM2G426486 or GRMZM2G417963 or GRMZM2G036186 or GRMZM2G417963 or GRMZM2G017789 or GRMZM2G417963 or GRMZM2G033375 or GRMZM2G417963 or GRMZM2G016323 or GRMZM2G417963 or AC149810.2_FGP003 or GRMZM2G417963 or GRMZM2G178120 or GRMZM2G417963 or GRMZM2G107696 or GRMZM2G417963 or GRMZM2G060327 or GRMZM2G417963 or GRMZM2G028733 or GRMZM2G417963 or GRMZM2G106222 or GRMZM2G417963 or GRMZM2G018508 or GRMZM2G417963 or GRMZM2G415790 or GRMZM2G417963 or GRMZM2G154621 or GRMZM2G417963 or GRMZM2G000404 or GRMZM2G417963 or GRMZM2G330690 or GRMZM2G417963 or GRMZM2G370188 or GRMZM2G417963 or GRMZM2G388987 or GRMZM2G417963 or GRMZM2G138165 or GRMZM2G417963 or GRMZM2G091151 or GRMZM2G417963 or GRMZM2G126447 or GRMZM2G417963 or GRMZM2G072146 or GRMZM2G417963 or GRMZM2G094705 or GRMZM2G417963 or GRMZM2G120076 or GRMZM2G417963 or GRMZM2G108739 or GRMZM2G417963 or GRMZM2G385619 or GRMZM2G417963 or AC202707.3_FGP002 or GRMZM2G417963 or GRMZM2G145226 or GRMZM2G417963 or GRMZM2G091069 or GRMZM2G417963 or GRMZM2G551402 or GRMZM2G417963 or GRMZM2G418232 or GRMZM2G417963 or GRMZM2G116314 or GRMZM2G417963 or GRMZM2G164418 or GRMZM2G417963 or GRMZM2G014805 or GRMZM2G417963 or GRMZM2G071441 or GRMZM2G417963 or GRMZM2G017086 or GRMZM2G417963 or GRMZM2G023239 or GRMZM2G417963 or GRMZM2G362778 or GRMZM2G417963 or GRMZM2G049568 or GRMZM2G417963 or GRMZM2G147667 or GRMZM2G417963 or GRMZM2G451357 or GRMZM2G417963 or GRMZM2G023694 or GRMZM2G417963 or GRMZM2G014917 or GRMZM2G417963 or GRMZM2G327635 or GRMZM2G417963 or GRMZM5G864266 or GRMZM2G417963 or GRMZM2G314133 or GRMZM2G417963 or GRMZM2G113821 or GRMZM2G417963 or GRMZM2G376074 or GRMZM2G417963 or GRMZM2G043542 or GRMZM2G417963 or GRMZM2G009655 or GRMZM2G417963 or GRMZM5G894518 or GRMZM2G417963 or GRMZM2G136443 or GRMZM2G417963 or GRMZM2G109977 or GRMZM2G172158 or GRMZM2G350157 or GRMZM2G172158 or GRMZM2G048392 or GRMZM2G172158 or GRMZM2G145816 or GRMZM2G172158 or GRMZM2G107136 or GRMZM2G172158 or GRMZM2G027991 or GRMZM2G172158 or GRMZM2G172451 or GRMZM2G172158 or GRMZM2G014709 or GRMZM2G172158 or GRMZM2G147920 or GRMZM2G172158 or GRMZM2G303655 or GRMZM2G172158 or GRMZM2G426486 or GRMZM2G172158 or GRMZM2G036186 or GRMZM2G172158 or GRMZM2G017789 or GRMZM2G172158 or GRMZM2G033375 or GRMZM2G172158 or GRMZM2G016323 or GRMZM2G172158 or AC149810.2_FGP003 or GRMZM2G172158 or GRMZM2G178120 or GRMZM2G172158 or GRMZM2G107696 or GRMZM2G172158 or GRMZM2G060327 or GRMZM2G172158 or GRMZM2G028733 or GRMZM2G172158 or GRMZM2G106222 or GRMZM2G172158 or GRMZM2G018508 or GRMZM2G172158 or GRMZM2G415790 or GRMZM2G172158 or GRMZM2G154621 or GRMZM2G172158 or GRMZM2G000404 or GRMZM2G172158 or GRMZM2G330690 or GRMZM2G172158 or GRMZM2G370188 or GRMZM2G172158 or GRMZM2G388987 or GRMZM2G172158 or GRMZM2G138165 or GRMZM2G172158 or GRMZM2G091151 or GRMZM2G172158 or GRMZM2G126447 or GRMZM2G172158 or GRMZM2G072146 or GRMZM2G172158 or GRMZM2G094705 or GRMZM2G172158 or GRMZM2G120076 or GRMZM2G172158 or GRMZM2G108739 or GRMZM2G172158 or GRMZM2G385619 or GRMZM2G172158 or AC202707.3_FGP002 or GRMZM2G172158 or GRMZM2G145226 or GRMZM2G172158 or GRMZM2G091069 or GRMZM2G172158 or GRMZM2G551402 or GRMZM2G172158 or GRMZM2G418232 or GRMZM2G172158 or GRMZM2G116314 or GRMZM2G172158 or GRMZM2G164418 or GRMZM2G172158 or GRMZM2G014805 or GRMZM2G172158 or GRMZM2G071441 or GRMZM2G172158 or GRMZM2G017086 or GRMZM2G172158 or GRMZM2G023239 or GRMZM2G172158 or GRMZM2G362778 or GRMZM2G172158 or GRMZM2G049568 or GRMZM2G172158 or GRMZM2G147667 or GRMZM2G172158 or GRMZM2G451357 or GRMZM2G172158 or GRMZM2G023694 or GRMZM2G172158 or GRMZM2G014917 or GRMZM2G172158 or GRMZM2G327635 or GRMZM2G172158 or GRMZM5G864266 or GRMZM2G172158 or GRMZM2G314133 or GRMZM2G172158 or GRMZM2G113821 or GRMZM2G172158 or GRMZM2G376074 or GRMZM2G172158 or GRMZM2G043542 or GRMZM2G172158 or GRMZM2G009655 or GRMZM2G172158 or GRMZM5G894518 or GRMZM2G172158 or GRMZM2G136443 or GRMZM2G172158 or GRMZM2G109977 or GRMZM2G350157 or GRMZM2G048392 or GRMZM2G350157 or GRMZM2G145816 or GRMZM2G350157 or GRMZM2G107136 or GRMZM2G350157 or GRMZM2G027991 or GRMZM2G350157 or GRMZM2G172451 or GRMZM2G350157 or GRMZM2G014709 or GRMZM2G350157 or GRMZM2G147920 or GRMZM2G350157 or GRMZM2G303655 or GRMZM2G350157 or GRMZM2G426486 or GRMZM2G350157 or GRMZM2G036186 or GRMZM2G350157 or GRMZM2G017789 or GRMZM2G350157 or GRMZM2G033375 or GRMZM2G350157 or GRMZM2G016323 or GRMZM2G350157 or AC149810.2_FGP003 or GRMZM2G350157 or GRMZM2G178120 or GRMZM2G350157 or GRMZM2G107696 or GRMZM2G350157 or GRMZM2G060327 or GRMZM2G350157 or GRMZM2G028733 or GRMZM2G350157 or GRMZM2G106222 or GRMZM2G350157 or GRMZM2G018508 or GRMZM2G350157 or GRMZM2G415790 or GRMZM2G350157 or GRMZM2G154621 or GRMZM2G350157 or GRMZM2G000404 or GRMZM2G350157 or GRMZM2G330690 or GRMZM2G350157 or GRMZM2G370188 or GRMZM2G350157 or GRMZM2G388987 or GRMZM2G350157 or GRMZM2G138165 or GRMZM2G350157 or GRMZM2G091151 or GRMZM2G350157 or GRMZM2G126447 or GRMZM2G350157 or GRMZM2G072146 or GRMZM2G350157 or GRMZM2G094705 or GRMZM2G350157 or GRMZM2G120076 or GRMZM2G350157 or GRMZM2G108739 or GRMZM2G350157 or GRMZM2G385619 or GRMZM2G350157 or AC202707.3_FGP002 or GRMZM2G350157 or GRMZM2G145226 or GRMZM2G350157 or GRMZM2G091069 or GRMZM2G350157 or GRMZM2G551402 or GRMZM2G350157 or GRMZM2G418232 or GRMZM2G350157 or GRMZM2G116314 or GRMZM2G350157 or GRMZM2G164418 or GRMZM2G350157 or GRMZM2G014805 or GRMZM2G350157 or GRMZM2G071441 or GRMZM2G350157 or GRMZM2G017086 or GRMZM2G350157 or GRMZM2G023239 or GRMZM2G350157 or GRMZM2G362778 or GRMZM2G350157 or GRMZM2G049568 or GRMZM2G350157 or GRMZM2G147667 or GRMZM2G350157 or GRMZM2G451357 or GRMZM2G350157 or GRMZM2G023694 or GRMZM2G350157 or GRMZM2G014917 or GRMZM2G350157 or GRMZM2G327635 or GRMZM2G350157 or GRMZM5G864266 or GRMZM2G350157 or GRMZM2G314133 or GRMZM2G350157 or GRMZM2G113821 or GRMZM2G350157 or GRMZM2G376074 or GRMZM2G350157 or GRMZM2G043542 or GRMZM2G350157 or GRMZM2G009655 or GRMZM2G350157 or GRMZM5G894518 or GRMZM2G350157 or GRMZM2G136443 or GRMZM2G350157 or GRMZM2G109977 or GRMZM2G048392 or GRMZM2G145816 or GRMZM2G048392 or GRMZM2G107136 or GRMZM2G048392 or GRMZM2G027991 or GRMZM2G048392 or GRMZM2G172451 or GRMZM2G048392 or GRMZM2G014709 or GRMZM2G048392 or GRMZM2G147920 or GRMZM2G048392 or GRMZM2G303655 or GRMZM2G048392 or GRMZM2G426486 or GRMZM2G048392 or GRMZM2G036186 or GRMZM2G048392 or GRMZM2G017789 or GRMZM2G048392 or GRMZM2G033375 or GRMZM2G048392 or GRMZM2G016323 or GRMZM2G048392 or AC149810.2_FGP003 or GRMZM2G048392 or GRMZM2G178120 or GRMZM2G048392 or GRMZM2G107696 or GRMZM2G048392 or GRMZM2G060327 or GRMZM2G048392 or GRMZM2G028733 or GRMZM2G048392 or GRMZM2G106222 or GRMZM2G048392 or GRMZM2G018508 or GRMZM2G048392 or GRMZM2G415790 or GRMZM2G048392 or GRMZM2G154621 or GRMZM2G048392 or GRMZM2G000404 or GRMZM2G048392 or GRMZM2G330690 or GRMZM2G048392 or GRMZM2G370188 or GRMZM2G048392 or GRMZM2G388987 or GRMZM2G048392 or GRMZM2G138165 or GRMZM2G048392 or GRMZM2G091151 or GRMZM2G048392 or GRMZM2G126447 or GRMZM2G048392 or GRMZM2G072146 or GRMZM2G048392 or GRMZM2G094705 or GRMZM2G048392 or GRMZM2G120076 or GRMZM2G048392 or GRMZM2G108739 or GRMZM2G048392 or GRMZM2G385619 or GRMZM2G048392 or AC202707.3_FGP002 or GRMZM2G048392 or GRMZM2G145226 or GRMZM2G048392 or GRMZM2G091069 or GRMZM2G048392 or GRMZM2G551402 or GRMZM2G048392 or GRMZM2G418232 or GRMZM2G048392 or GRMZM2G116314 or GRMZM2G048392 or GRMZM2G164418 or GRMZM2G048392 or GRMZM2G014805 or GRMZM2G048392 or GRMZM2G071441 or GRMZM2G048392 or GRMZM2G017086 or GRMZM2G048392 or GRMZM2G023239 or GRMZM2G048392 or GRMZM2G362778 or GRMZM2G048392 or GRMZM2G049568 or GRMZM2G048392 or GRMZM2G147667 or GRMZM2G048392 or GRMZM2G451357 or GRMZM2G048392 or GRMZM2G023694 or GRMZM2G048392 or GRMZM2G014917 or GRMZM2G048392 or GRMZM2G327635 or GRMZM2G048392 or GRMZM5G864266 or GRMZM2G048392 or GRMZM2G314133 or GRMZM2G048392 or GRMZM2G113821 or GRMZM2G048392 or GRMZM2G376074 or GRMZM2G048392 or GRMZM2G043542 or GRMZM2G048392 or GRMZM2G009655 or GRMZM2G048392 or GRMZM5G894518 or GRMZM2G048392 or GRMZM2G136443 or GRMZM2G048392 or GRMZM2G109977 or GRMZM2G145816 or GRMZM2G107136 or GRMZM2G145816 or GRMZM2G027991 or GRMZM2G145816 or GRMZM2G172451 or GRMZM2G145816 or GRMZM2G014709 or GRMZM2G145816 or GRMZM2G147920 or GRMZM2G145816 or GRMZM2G303655 or GRMZM2G145816 or GRMZM2G426486 or GRMZM2G145816 or GRMZM2G036186 or GRMZM2G145816 or GRMZM2G017789 or GRMZM2G145816 or GRMZM2G033375 or GRMZM2G145816 or GRMZM2G016323 or GRMZM2G145816 or AC149810.2_FGP003 or GRMZM2G145816 or GRMZM2G178120 or GRMZM2G145816 or GRMZM2G107696 or GRMZM2G145816 or GRMZM2G060327 or GRMZM2G145816 or GRMZM2G028733 or GRMZM2G145816 or GRMZM2G106222 or GRMZM2G145816 or GRMZM2G018508 or GRMZM2G145816 or GRMZM2G415790 or GRMZM2G145816 or GRMZM2G154621 or GRMZM2G145816 or GRMZM2G000404 or GRMZM2G145816 or GRMZM2G330690 or GRMZM2G145816 or GRMZM2G370188 or GRMZM2G145816 or GRMZM2G388987 or GRMZM2G145816 or GRMZM2G138165 or GRMZM2G145816 or GRMZM2G091151 or GRMZM2G145816 or GRMZM2G126447 or GRMZM2G145816 or GRMZM2G072146 or GRMZM2G145816 or GRMZM2G094705 or GRMZM2G145816 or GRMZM2G120076 or GRMZM2G145816 or GRMZM2G108739 or GRMZM2G145816 or GRMZM2G385619 or GRMZM2G145816 or AC202707.3_FGP002 or GRMZM2G145816 or GRMZM2G145226 or GRMZM2G145816 or GRMZM2G091069 or GRMZM2G145816 or GRMZM2G551402 or GRMZM2G145816 or GRMZM2G418232 or GRMZM2G145816 or GRMZM2G116314 or GRMZM2G145816 or GRMZM2G164418 or GRMZM2G145816 or GRMZM2G014805 or GRMZM2G145816 or GRMZM2G071441 or GRMZM2G145816 or GRMZM2G017086 or GRMZM2G145816 or GRMZM2G023239 or GRMZM2G145816 or GRMZM2G362778 or GRMZM2G145816 or GRMZM2G049568 or GRMZM2G145816 or GRMZM2G147667 or GRMZM2G145816 or GRMZM2G451357 or GRMZM2G145816 or GRMZM2G023694 or GRMZM2G145816 or GRMZM2G014917 or GRMZM2G145816 or GRMZM2G327635 or GRMZM2G145816 or GRMZM5G864266 or GRMZM2G145816 or GRMZM2G314133 or GRMZM2G145816 or GRMZM2G113821 or GRMZM2G145816 or GRMZM2G376074 or GRMZM2G145816 or GRMZM2G043542 or GRMZM2G145816 or GRMZM2G009655 or GRMZM2G145816 or GRMZM5G894518 or GRMZM2G145816 or GRMZM2G136443 or GRMZM2G145816 or GRMZM2G109977 or GRMZM2G107136 or GRMZM2G027991 or GRMZM2G107136 or GRMZM2G172451 or GRMZM2G107136 or GRMZM2G014709 or GRMZM2G107136 or GRMZM2G147920 or GRMZM2G107136 or GRMZM2G303655 or GRMZM2G107136 or GRMZM2G426486 or GRMZM2G107136 or GRMZM2G036186 or GRMZM2G107136 or GRMZM2G017789 or GRMZM2G107136 or GRMZM2G033375 or GRMZM2G107136 or GRMZM2G016323 or GRMZM2G107136 or AC149810.2_FGP003 or GRMZM2G107136 or GRMZM2G178120 or GRMZM2G107136 or GRMZM2G107696 or GRMZM2G107136 or GRMZM2G060327 or GRMZM2G107136 or GRMZM2G028733 or GRMZM2G107136 or GRMZM2G106222 or GRMZM2G107136 or GRMZM2G018508 or GRMZM2G107136 or GRMZM2G415790 or GRMZM2G107136 or GRMZM2G154621 or GRMZM2G107136 or GRMZM2G000404 or GRMZM2G107136 or GRMZM2G330690 or GRMZM2G107136 or GRMZM2G370188 or GRMZM2G107136 or GRMZM2G388987 or GRMZM2G107136 or GRMZM2G138165 or GRMZM2G107136 or GRMZM2G091151 or GRMZM2G107136 or GRMZM2G126447 or GRMZM2G107136 or GRMZM2G072146 or GRMZM2G107136 or GRMZM2G094705 or GRMZM2G107136 or GRMZM2G120076 or GRMZM2G107136 or GRMZM2G108739 or GRMZM2G107136 or GRMZM2G385619 or GRMZM2G107136 or AC202707.3_FGP002 or GRMZM2G107136 or GRMZM2G145226 or GRMZM2G107136 or GRMZM2G091069 or GRMZM2G107136 or GRMZM2G551402 or GRMZM2G107136 or GRMZM2G418232 or GRMZM2G107136 or GRMZM2G116314 or GRMZM2G107136 or GRMZM2G164418 or GRMZM2G107136 or GRMZM2G014805 or GRMZM2G107136 or GRMZM2G071441 or GRMZM2G107136 or GRMZM2G017086 or GRMZM2G107136 or GRMZM2G023239 or GRMZM2G107136 or GRMZM2G362778 or GRMZM2G107136 or GRMZM2G049568 or GRMZM2G107136 or GRMZM2G147667 or GRMZM2G107136 or GRMZM2G451357 or GRMZM2G107136 or GRMZM2G023694 or GRMZM2G107136 or GRMZM2G014917 or GRMZM2G107136 or GRMZM2G327635 or GRMZM2G107136 or GRMZM5G864266 or GRMZM2G107136 or GRMZM2G314133 or GRMZM2G107136 or GRMZM2G113821 or GRMZM2G107136 or GRMZM2G376074 or GRMZM2G107136 or GRMZM2G043542 or GRMZM2G107136 or GRMZM2G009655 or GRMZM2G107136 or GRMZM5G894518 or GRMZM2G107136 or GRMZM2G136443 or GRMZM2G107136 or GRMZM2G109977 or GRMZM2G027991 or GRMZM2G172451 or GRMZM2G027991 or GRMZM2G014709 or GRMZM2G027991 or GRMZM2G147920 or GRMZM2G027991 or GRMZM2G303655 or GRMZM2G027991 or GRMZM2G426486 or GRMZM2G027991 or GRMZM2G036186 or GRMZM2G027991 or GRMZM2G017789 or GRMZM2G027991 or GRMZM2G033375 or GRMZM2G027991 or GRMZM2G016323 or GRMZM2G027991 or AC149810.2_FGP003 or GRMZM2G027991 or GRMZM2G178120 or GRMZM2G027991 or GRMZM2G107696 or GRMZM2G027991 or GRMZM2G060327 or GRMZM2G027991 or GRMZM2G028733 or GRMZM2G027991 or GRMZM2G106222 or GRMZM2G027991 or GRMZM2G018508 or GRMZM2G027991 or GRMZM2G415790 or GRMZM2G027991 or GRMZM2G154621 or GRMZM2G027991 or GRMZM2G000404 or GRMZM2G027991 or GRMZM2G330690 or GRMZM2G027991 or GRMZM2G370188 or GRMZM2G027991 or GRMZM2G388987 or GRMZM2G027991 or GRMZM2G138165 or GRMZM2G027991 or GRMZM2G091151 or GRMZM2G027991 or GRMZM2G126447 or GRMZM2G027991 or GRMZM2G072146 or GRMZM2G027991 or GRMZM2G094705 or GRMZM2G027991 or GRMZM2G120076 or GRMZM2G027991 or GRMZM2G108739 or GRMZM2G027991 or GRMZM2G385619 or GRMZM2G027991 or AC202707.3_FGP002 or GRMZM2G027991 or GRMZM2G145226 or GRMZM2G027991 or GRMZM2G091069 or GRMZM2G027991 or GRMZM2G551402 or GRMZM2G027991 or GRMZM2G418232 or GRMZM2G027991 or GRMZM2G116314 or GRMZM2G027991 or GRMZM2G164418 or GRMZM2G027991 or GRMZM2G014805 or GRMZM2G027991 or GRMZM2G071441 or GRMZM2G027991 or GRMZM2G017086 or GRMZM2G027991 or GRMZM2G023239 or GRMZM2G027991 or GRMZM2G362778 or GRMZM2G027991 or GRMZM2G049568 or GRMZM2G027991 or GRMZM2G147667 or GRMZM2G027991 or GRMZM2G451357 or GRMZM2G027991 or GRMZM2G023694 or GRMZM2G027991 or GRMZM2G014917 or GRMZM2G027991 or GRMZM2G327635 or GRMZM2G027991 or GRMZM5G864266 or GRMZM2G027991 or GRMZM2G314133 or GRMZM2G027991 or GRMZM2G113821 or GRMZM2G027991 or GRMZM2G376074 or GRMZM2G027991 or GRMZM2G043542 or GRMZM2G027991 or GRMZM2G009655 or GRMZM2G027991 or GRMZM5G894518 or GRMZM2G027991 or GRMZM2G136443 or GRMZM2G027991 or GRMZM2G109977 or GRMZM2G172451 or GRMZM2G014709 or GRMZM2G172451 or GRMZM2G147920 or GRMZM2G172451 or GRMZM2G303655 or GRMZM2G172451 or GRMZM2G426486 or GRMZM2G172451 or GRMZM2G036186 or GRMZM2G172451 or GRMZM2G017789 or GRMZM2G172451 or GRMZM2G033375 or GRMZM2G172451 or GRMZM2G016323 or GRMZM2G172451 or AC149810.2_FGP003 or GRMZM2G172451 or GRMZM2G178120 or GRMZM2G172451 or GRMZM2G107696 or GRMZM2G172451 or GRMZM2G060327 or GRMZM2G172451 or GRMZM2G028733 or GRMZM2G172451 or GRMZM2G106222 or GRMZM2G172451 or GRMZM2G018508 or GRMZM2G172451 or GRMZM2G415790 or GRMZM2G172451 or GRMZM2G154621 or GRMZM2G172451 or GRMZM2G000404 or GRMZM2G172451 or GRMZM2G330690 or GRMZM2G172451 or GRMZM2G370188 or GRMZM2G172451 or GRMZM2G388987 or GRMZM2G172451 or GRMZM2G138165 or GRMZM2G172451 or GRMZM2G091151 or GRMZM2G172451 or GRMZM2G126447 or GRMZM2G172451 or GRMZM2G072146 or GRMZM2G172451 or GRMZM2G094705 or GRMZM2G172451 or GRMZM2G120076 or GRMZM2G172451 or GRMZM2G108739 or GRMZM2G172451 or GRMZM2G385619 or GRMZM2G172451 or AC202707.3_FGP002 or GRMZM2G172451 or GRMZM2G145226 or GRMZM2G172451 or GRMZM2G091069 or GRMZM2G172451 or GRMZM2G551402 or GRMZM2G172451 or GRMZM2G418232 or GRMZM2G172451 or GRMZM2G116314 or GRMZM2G172451 or GRMZM2G164418 or GRMZM2G172451 or GRMZM2G014805 or GRMZM2G172451 or GRMZM2G071441 or GRMZM2G172451 or GRMZM2G017086 or GRMZM2G172451 or GRMZM2G023239 or GRMZM2G172451 or GRMZM2G362778 or GRMZM2G172451 or GRMZM2G049568 or GRMZM2G172451 or GRMZM2G147667 or GRMZM2G172451 or GRMZM2G451357 or GRMZM2G172451 or GRMZM2G023694 or GRMZM2G172451 or GRMZM2G014917 or GRMZM2G172451 or GRMZM2G327635 or GRMZM2G172451 or GRMZM5G864266 or GRMZM2G172451 or GRMZM2G314133 or GRMZM2G172451 or GRMZM2G113821 or GRMZM2G172451 or GRMZM2G376074 or GRMZM2G172451 or GRMZM2G043542 or GRMZM2G172451 or GRMZM2G009655 or GRMZM2G172451 or GRMZM5G894518 or GRMZM2G172451 or GRMZM2G136443 or GRMZM2G172451 or GRMZM2G109977 or GRMZM2G014709 or GRMZM2G147920 or GRMZM2G014709 or GRMZM2G303655 or GRMZM2G014709 or GRMZM2G426486 or GRMZM2G014709 or GRMZM2G036186 or GRMZM2G014709 or GRMZM2G017789 or GRMZM2G014709 or GRMZM2G033375 or GRMZM2G014709 or GRMZM2G016323 or GRMZM2G014709 or AC149810.2_FGP003 or GRMZM2G014709 or GRMZM2G178120 or GRMZM2G014709 or GRMZM2G107696 or GRMZM2G014709 or GRMZM2G060327 or GRMZM2G014709 or GRMZM2G028733 or GRMZM2G014709 or GRMZM2G106222 or GRMZM2G014709 or GRMZM2G018508 or GRMZM2G014709 or GRMZM2G415790 or GRMZM2G014709 or GRMZM2G154621 or GRMZM2G014709 or GRMZM2G000404 or GRMZM2G014709 or GRMZM2G330690 or GRMZM2G014709 or GRMZM2G370188 or GRMZM2G014709 or GRMZM2G388987 or GRMZM2G014709 or GRMZM2G138165 or GRMZM2G014709 or GRMZM2G091151 or GRMZM2G014709 or GRMZM2G126447 or GRMZM2G014709 or GRMZM2G072146 or GRMZM2G014709 or GRMZM2G094705 or GRMZM2G014709 or GRMZM2G120076 or GRMZM2G014709 or GRMZM2G108739 or GRMZM2G014709 or GRMZM2G385619 or GRMZM2G014709 or AC202707.3_FGP002 or GRMZM2G014709 or GRMZM2G145226 or GRMZM2G014709 or GRMZM2G091069 or GRMZM2G014709 or GRMZM2G551402 or GRMZM2G014709 or GRMZM2G418232 or GRMZM2G014709 or GRMZM2G116314 or GRMZM2G014709 or GRMZM2G164418 or GRMZM2G014709 or GRMZM2G014805 or GRMZM2G014709 or GRMZM2G071441 or GRMZM2G014709 or GRMZM2G017086 or GRMZM2G014709 or GRMZM2G023239 or GRMZM2G014709 or GRMZM2G362778 or GRMZM2G014709 or GRMZM2G049568 or GRMZM2G014709 or GRMZM2G147667 or GRMZM2G014709 or GRMZM2G451357 or GRMZM2G014709 or GRMZM2G023694 or GRMZM2G014709 or GRMZM2G014917 or GRMZM2G014709 or GRMZM2G327635 or GRMZM2G014709 or GRMZM5G864266 or GRMZM2G014709 or GRMZM2G314133 or GRMZM2G014709 or GRMZM2G113821 or GRMZM2G014709 or GRMZM2G376074 or GRMZM2G014709 or GRMZM2G043542 or GRMZM2G014709 or GRMZM2G009655 or GRMZM2G014709 or GRMZM5G894518 or GRMZM2G014709 or GRMZM2G136443 or GRMZM2G014709 or GRMZM2G109977 or GRMZM2G147920 or GRMZM2G303655 or GRMZM2G147920 or GRMZM2G426486 or GRMZM2G147920 or GRMZM2G036186 or GRMZM2G147920 or GRMZM2G017789 or GRMZM2G147920 or GRMZM2G033375 or GRMZM2G147920 or GRMZM2G016323 or GRMZM2G147920 or AC149810.2_FGP003 or GRMZM2G147920 or GRMZM2G178120 or GRMZM2G147920 or GRMZM2G107696 or GRMZM2G147920 or GRMZM2G060327 or GRMZM2G147920 or GRMZM2G028733 or GRMZM2G147920 or GRMZM2G106222 or GRMZM2G147920 or GRMZM2G018508 or GRMZM2G147920 or GRMZM2G415790 or GRMZM2G147920 or GRMZM2G154621 or GRMZM2G147920 or GRMZM2G000404 or GRMZM2G147920 or GRMZM2G330690 or GRMZM2G147920 or GRMZM2G370188 or GRMZM2G147920 or GRMZM2G388987 or GRMZM2G147920 or GRMZM2G138165 or GRMZM2G147920 or GRMZM2G091151 or GRMZM2G147920 or GRMZM2G126447 or GRMZM2G147920 or GRMZM2G072146 or GRMZM2G147920 or GRMZM2G094705 or GRMZM2G147920 or GRMZM2G120076 or GRMZM2G147920 or GRMZM2G108739 or GRMZM2G147920 or GRMZM2G385619 or GRMZM2G147920 or AC202707.3_FGP002 or GRMZM2G147920 or GRMZM2G145226 or GRMZM2G147920 or GRMZM2G091069 or GRMZM2G147920 or GRMZM2G551402 or GRMZM2G147920 or GRMZM2G418232 or GRMZM2G147920 or

(continued) GRMZM2G116314 or GRMZM2G147920 or GRMZM2G164418 or GRMZM2G147920 or GRMZM2G014805 or GRMZM2G147920 or GRMZM2G071441 or GRMZM2G147920 or GRMZM2G017086 or GRMZM2G147920 or GRMZM2G023239 or GRMZM2G147920 or GRMZM2G362778 or GRMZM2G147920 or GRMZM2G049568 or GRMZM2G147920 or GRMZM2G147667 or GRMZM2G147920 or GRMZM2G451357 or GRMZM2G147920 or GRMZM2G023694 or GRMZM2G147920 or GRMZM2G014917 or GRMZM2G147920 or GRMZM2G327635 or GRMZM2G147920 or GRMZM5G864266 or GRMZM2G147920 or GRMZM2G314133 or GRMZM2G147920 or GRMZM2G113821 or GRMZM2G147920 or GRMZM2G376074 or GRMZM2G147920 or GRMZM2G043542 or GRMZM2G147920 or GRMZM2G009655 or GRMZM2G147920 or GRMZM5G894518 or GRMZM2G147920 or GRMZM2G136443 or GRMZM2G147920 or GRMZM2G109977 or GRMZM2G303655 or GRMZM2G426486 or GRMZM2G303655 or GRMZM2G036186 or GRMZM2G303655 or GRMZM2G017789 or GRMZM2G303655 or GRMZM2G033375 or GRMZM2G303655 or GRMZM2G016323 or GRMZM2G303655 or AC149810.2_FGP003 or GRMZM2G303655 or GRMZM2G178120 or GRMZM2G303655 or GRMZM2G107696